Gut microbiome atlas model msp_0381: alpha-Linolenic acid metabolism
Organism: Alistipes senegalensis (metagenomic species pangenome msp_0381)
3 reactions.
The model file names no subsystems; reactions are grouped by the subsystem or pathway that their identifiers have in BiGG, VMH, KEGG or MetaCyc, so a group may be only a fragment of its pathway.

- H2O + trans-2-Enoyl-OPC8-CoA => 3-Hydroxy-OPC8-CoA in the cytosol. rxn07679 (EC 4.2.1.17, 4.2.1.74), no gene assigned.
- H2O + trans-2-Enoyl-OPC6-CoA => 3-Hydroxy-OPC6-CoA in the cytosol. rxn07683 (EC 4.2.1.17, 4.2.1.74), no gene assigned.
- H2O + trans-2-Enoyl-OPC4-CoA => 3-Hydroxy-OPC4-CoA in the cytosol. rxn07687 (EC 4.2.1.17, 4.2.1.74), no gene assigned.